One subsystem of Genome-scale model of Yarrowia lipolytica W29 (yhong075-sketch/iyali26_gem), a genome-scale metabolic model of Yarrowia lipolytica: 31 reactions and 34 genes.

1. amidase, EC 3.5.1.4, 6.3.5.7
   H2O + 4-guanidinobutanamide → ammonium + 4-guanidinobutanoic acid + H+_p+1  (cytoplasm)
   Genes: (COBRAProtein165 [YALI1E14619g] and YALI1_E41276g [YALI1E41276g] and YALI1_F21875g [YALI1F21875g]) or COBRAProtein168 [YALI1F30703g]

2. allophanate hydrolase, EC 3.5.1.54
   H+_p+1 + H2O + urea-1-carboxylic acid → 2 ammonium + 2 CO2  (cytoplasm)
   Genes: YALI1_B19217g [YALI1B19217g] or COBRAProtein153 [YALI1E08620g] or YALI1_E41754g [YALI1E41754g]

3. argininosuccinate lyase, EC 4.3.2.1
   (N(omega)-L-arginino)succinic acid + H+_p+1 ⇌ fumarate + L-arginine  (cytoplasm)
   Genes: YALI1_D34865g [YALI1D34865g]

4. arginase, EC 3.5.3.1
   H2O + L-arginine → urea + ornithine  (cytoplasm)
   Genes: COBRAProtein173 [YALI1E08937g]

5. urea carboxylase, EC 6.3.4.6
   ATP + bicarbonate + urea → phosphate + ADP + urea-1-carboxylic acid  (cytoplasm)
   Genes: YALI1_B19217g [YALI1B19217g] or COBRAProtein153 [YALI1E08620g] or YALI1_E41754g [YALI1E41754g]

6. ornithine carbamoyltransferase, EC 2.1.3.3
   ornithine + carbamoyl phosphate → H+_p+1 + phosphate + L-citrulline  (cytoplasm)
   Genes: YALI1_D18130g [YALI1D18130g]

7. arginine-specific carbamoyl-phosphate synthase (glutamine-hydrolysing), EC 6.3.5.5, 3.5.1.2, 6.3.4.16
   H2O + L-glutamine + 2 ATP + bicarbonate + H+_p+1 → phosphate + L-glutamate + 2 ADP + carbamoyl phosphate  (cytoplasm)
   Genes: YALI1_C33005g [YALI1C33005g] and COBRAProtein182 [YALI1D09420g]

8. glutamate 5-kinase, EC 2.7.2.11
   L-glutamate + ATP → ADP + L-gamma-glutamyl phosphate + 2 H+_p+1  (cytoplasm)
   Genes: YALI1_A20176g [YALI1A20176g]

9. glutamate-5-semialdehyde dehydrogenase, EC 1.2.1.41
   3 H+_p+1 + NADPH + L-gamma-glutamyl phosphate → phosphate + NADP(+)_C21H28N7O17P3 + L-glutamic 5-semialdehyde  (cytoplasm)
   Genes: COBRAProtein366 [YALI1E35815g]

10. L-glutamate 5-semialdehyde dehydratase
   L-glutamic 5-semialdehyde ⇌ H+_p+1 + H2O + 1-pyrroline-5-carboxylate  (cytoplasm)

11. L-hydroxyproline reductase (NADP), EC 1.5.1.2
   4 H+_p+1 + NADPH + 1-pyrroline-3-hydroxy-5-carboxylic acid → NADP(+)_C21H28N7O17P3 + L-proline + H2O  (cytoplasm)
   Genes: YALI1_B18955g [YALI1B18955g]

12. ornithine decarboxylase, EC 4.1.1.17
   H+_p+1 + ornithine → CO2 + putrescine  (cytoplasm)
   Genes: YALI1_B15015g [YALI1B15015g]

13. pyrroline-5-carboxylate reductase, EC 1.5.1.2
   2 H+_p+1 + NADPH + 1-pyrroline-5-carboxylate → NADP(+)_C21H28N7O17P3 + L-proline  (cytoplasm)
   Genes: YALI1_B18955g [YALI1B18955g]

14. L-Glutamate 5-semialdehyde:NAD+ oxidoreductase, EC 1.5.1.12, 1.2.1.88
   H2O + NAD + L-glutamic 5-semialdehyde → L-glutamate + NADH  (cytoplasm)
   Genes: YALI1_B12993g [YALI1B12993g]

15. argininosuccinate synthase, EC 6.3.4.5
   ATP + L-aspartate + L-citrulline ⇌ AMP + diphosphate + (N(omega)-L-arginino)succinic acid  (cytoplasm)

16. ornithine transaminase, EC 2.6.1.13
   2-oxoglutarate + ornithine → L-glutamate + L-glutamic 5-semialdehyde + H+_p+1  (cytoplasm)
   Genes: YALI1_C05908g [YALI1C05908g]

17. Aminobutyraldehyde dehydrogenase, EC 1.2.1.3, 1.2.1.-, 1.2.1.19
   H2O + NAD + 4-aminobutanal → NADH + gamma-aminobutyrate + H+_p+1  (mitochondria)
   Genes: YALI1_C04093g [YALI1C04093g] or YALI1_D10197g [YALI1D10197g] or COBRAProtein147 [YALI1E00588g] or YALI1_F06858g [YALI1F06858g]

18. acteylornithine transaminase, EC 2.6.1.11
   L-glutamate + 2-acetamido-5-oxopentanoate + H+_p+1 → 2-oxoglutarate + N(2)-acetyl-L-ornithine  (mitochondria)
   Genes: COBRAProtein98 [YALI1D29419g]

19. L-erythro-4-hydroxyglutamate:2-oxoglutarate aminotransferase, EC 2.6.1.23, 2.6.1.1
   2-oxoglutarate + erythro-4-hydroxy-L-glutamic acid → L-glutamate + 4-hydroxy-2-oxoglutarate + 2 H+_p+1  (mitochondria)
   Genes: YALI1_B03198g [YALI1B03198g] or YALI1_F36966g [YALI1F36966g]

20. L-1-pyrroline-3-hydroxy-5-carboxylate dehydrogenase, EC 1.2.1.88
   2 H2O + NAD + 1-pyrroline-3-hydroxy-5-carboxylic acid + H+_p+1 → NADH + erythro-4-hydroxy-L-glutamic acid  (mitochondria)
   Genes: YALI1_B12993g [YALI1B12993g]

21. L-4-hydroxyglutamate semialdehyde dehydrogenase, EC 1.5.1.12, 1.2.1.88
   H2O + NAD + L-4-hydroxyglutamic semialdehyde ⇌ NADH + erythro-4-hydroxy-L-glutamic acid  (mitochondria)
   Genes: YALI1_B12993g [YALI1B12993g]

22. ornithine transacetylase, EC 2.3.1.35, 2.3.1.1
   L-glutamate + N(2)-acetyl-L-ornithine + H+_p+1 → N-acetyl-L-glutamate + ornithine  (mitochondria)
   Genes: COBRAProtein499 [YALI1E16002g]

23. acetylglutamate kinase, EC 2.7.2.8
   ATP + N-acetyl-L-glutamate → ADP + N-acetyl-L-gamma-glutamyl phosphate  (mitochondria)
   Genes: YALI1_B22853g [YALI1B22853g]

24. N-acetyl-g-glutamyl-phosphate reductase, EC 1.2.1.38
   NADPH + N-acetyl-L-gamma-glutamyl phosphate → phosphate + NADP(+)_C21H28N7O17P3 + 2-acetamido-5-oxopentanoate  (mitochondria)
   Genes: YALI1_B22853g [YALI1B22853g]

25. N-acteylglutamate synthase, EC 2.3.1.1, 2.3.1.35
   L-glutamate + acetyl-CoA → CoA + N-acetyl-L-glutamate  (mitochondria)
   Genes: COBRAProtein498 [YALI1B21356g] or COBRAProtein499 [YALI1E16002g]

26. L-erythro-4-hydroxyglutamate:2-oxoglutarate aminotransferase, EC 2.6.1.23, 2.6.1.1
   2-oxoglutarate + erythro-4-hydroxy-L-glutamic acid → L-glutamate + 4-hydroxy-2-oxoglutarate + 2 H+_p+1  (cytoplasm)
   Genes: YALI1_B03198g [YALI1B03198g] or YALI1_F36966g [YALI1F36966g]

27. L-erythro-4-hydroxyglutamate:2-oxoglutarate aminotransferase, EC 2.6.1.23, 2.6.1.1
   2-oxoglutarate + erythro-4-hydroxy-L-glutamic acid → L-glutamate + 4-hydroxy-2-oxoglutarate + 2 H+_p+1  (peroxisome)
   Genes: YALI1_B03198g [YALI1B03198g] or YALI1_F36966g [YALI1F36966g]

28. proline oxidase (NAD), EC 1.5.99.8, 1.5.5.2
   FAD + L-proline → 1-pyrroline-5-carboxylate + FADH2 + H+_p+1  (mitochondria)
   Genes: YALI1_B12966g [YALI1B12966g]

29. spermine synthase, EC 2.5.1.16
   S-adenosylmethioninamine + spermidine → H+_p+1 + 5'-S-methyl-5'-thioadenosine + spermine  (cytoplasm)
   Genes: YALI1_E05701g [YALI1E05701g] or YALI1_E39295g [YALI1E39295g]

30. 4-aminobutanal:NAD+ 1-oxidoreductase; 4-aminobutyraldehyde:NAD+ oxidoreductase
   H2O + NAD + 4-Aminobutyraldehyde → NADH + 4-Aminobutanoate + 2 H+_p+1  (cytoplasm)
   Genes: YALI1_B02194g [YALI1B02194g] or YALI1_C04093g [YALI1C04093g] or COBRAProtein147 [YALI1E00588g] or YALI1_F31215g [YALI1F31215g]

31. Agmatine amidinohydrolase, EC 3.5.3.1, 3.5.3.11
   H2O + Agmatine → urea + putrescine  (cytoplasm)
   Genes: YALI1_E05074g [YALI1E05074g]

Subsystem: Arginine and proline metabolism